# Exopolysaccharide biosynthesis - Aquimarina sp. ERC-38
KEGG pathway aqe00543
Organism: Aquimarina sp. ERC-38 (Prokaryotes > Bacteria > Bacteroidota > Aquimarina)
Projected from a reference pathway through KEGG orthologs, so not all of it need apply to this organism.
Class: Metabolism > Glycan biosynthesis and metabolism

Extracellular polysaccharides or exopolysaccharides (EPS) are diverse macromolecules synthesized by microorganisms and secreted into the surrounding environment. Major parts of biofilms for bacterial communities are formed by exopolysaccharides, such as colonic acid, alginate, Psl polysaccharide, poly-N-acetyl-glucosamine and vibrio polysaccharide. Other examples of EPSs include amylovoran and stewartan in plant-pathogenic bacteria, as well as industrially used xanthan.

## Genes
NBT05_15000: MBOAT family protein [K19294]
NBT05_14835: serine O-acetyltransferase [K00640; EC 2.3.1.30]
